# Cardiolipin Biosynthesis CL(18:1(9Z)/22:6(4Z,7Z,10Z,13Z,16Z,19Z)/18:4(6Z,9Z,12Z,15Z)/22:5(7Z,10Z,13Z,16Z,19Z)) (SMP0216330)

Organism: Homo sapiens
Category: Metabolite Pathway / Metabolic

## Description
Cardiolipin (CL) is an important component of the inner mitochondrial membrane where it constitutes about 20% of the total lipid composition. It is essential for the optimal function of numerous enzymes that are involved in mitochondrial energy metabolism (Wikipedia). Cardiolipin biosynthesis occurs mainly in the mitochondria, but there also exists an alternative synthesis route for CDP-diacylglycerol that takes place in the endoplasmic reticulum. This second route may supplement this pathway. All membrane-localized enzymes are coloured dark green in the image. First, dihydroxyacetone phosphate (or glycerone phosphate) from glycolysis is used by the cytosolic enzyme glycerol-3-phosphate dehydrogenase [NAD(+)] to synthesize sn-glycerol 3-phosphate. Second, the mitochondrial outer membrane enzyme glycerol-3-phosphate acyltransferase esterifies an acyl-group to the sn-1 position of sn-glycerol 3-phosphate to form 1-acyl-sn-glycerol 3-phosphate (lysophosphatidic acid or LPA). Third, the enzyme 1-acyl-sn-glycerol-3-phosphate acyltransferase converts LPA into phosphatidic acid (PA or 1,2-diacyl-sn-glycerol 3-phosphate) by esterifying an acyl-group to the sn-2 position of the glycerol backbone. PA is then transferred to the inner mitochondrial membrane to continue cardiolipin synthesis. Fourth, magnesium-dependent phosphatidate cytidylyltransferase catalyzes the conversion of PA into CDP-diacylglycerol. Fifth, CDP-diacylglycerol--glycerol-3-phosphate 3-phosphatidyltransferase synthesizes phosphatidylglycerophosphate (PGP). Sixth, phosphatidylglycerophosphatase and protein-tyrosine phosphatase dephosphorylates PGP to form phosphatidylglycerol (PG). Last, cardiolipin synthase catalyzes the synthesis of cardiolipin by transferring a phosphatidyl group from a second CDP-diacylglycerol to PG. It requires a divalent metal cation cofactor.

## References
PMID 16678169, PMID 21173190, PMID 22409430, PMID 18238778, PMID 24549054, PMID 7772607, PMID 14702039, PMID 17974005